Pathway: Metabolic pathways - Rhizobium sp. SRDI969 (part 3 of 4)
KEGG pathway rhis01100
Organism: Rhizobium sp. SRDI969 (Prokaryotes > Bacteria > Alphaproteobacteria > Rhizobium)
Genes are placed on KEGG's reference pathway by orthology. The organism may not use every step.
Only part of this genome's gene assignments is listed here.

Further reactions
- 2,5-Diamino-6-(5-phospho-D-ribosylamino)pyrimidin-4(3H)-one <=> 5-Amino-6-(5'-phosphoribosylamino)uracil. 2,5-Diamino-6-(5-phospho-D-ribosylamino)pyrimidin-4(3H)-one + H2O <=> 5-Amino-6-(5'-phosphoribosylamino)uracil + Ammonia (R03459, EC 3.5.4.26). Catalysed by diaminohydroxyphosphoribosylaminopyrimidine deaminase / 5-amino-6-(5-phosphoribosylamino)uracil reductase: ribD (N2A41_06940).
- 5-Amino-6-(5'-phosphoribosylamino)uracil <=> 5-Amino-6-(5'-phospho-D-ribitylamino)uracil. 5-Amino-6-(5'-phospho-D-ribitylamino)uracil + NADP+ <=> 5-Amino-6-(5'-phosphoribosylamino)uracil + NADPH + H+ (R03458, EC 1.1.1.193). Catalysed by diaminohydroxyphosphoribosylaminopyrimidine deaminase / 5-amino-6-(5-phosphoribosylamino)uracil reductase: ribD.
- D-Ribulose 5-phosphate <=> L-3,4-Dihydroxybutan-2-one 4-phosphate. D-Ribulose 5-phosphate <=> L-3,4-Dihydroxybutan-2-one 4-phosphate + Formate (R07281, EC 4.1.99.12). Catalysed by 3,4-dihydroxy 2-butanone 4-phosphate synthase / GTP cyclohydrolase II: ribB.
- 2-Polyprenyl-6-hydroxyphenol <=> 2-Polyprenyl-6-methoxyphenol. 2-Polyprenyl-6-hydroxyphenol + S-Adenosyl-L-methionine <=> 2-Polyprenyl-6-methoxyphenol + S-Adenosyl-L-homocysteine (R08769, EC 2.1.1.222). Catalysed by 2-polyprenyl-6-hydroxyphenyl methylase / 3-demethylubiquinone-9 3-methyltransferase: ubiG (N2A41_20215).
- 2-Polyprenyl-6-methoxyphenol <=> 2-Methoxy-6-all-trans-polyprenyl-1,4-benzoquinol. 2-Polyprenyl-6-methoxyphenol + Oxygen <=> 2-Methoxy-6-all-trans-polyprenyl-1,4-benzoquinol + H2O (R12658, EC 1.14.13.-). Catalysed by 2-octaprenyl-6-methoxyphenol hydroxylase: N2A41_21415.
- 3-Demethylubiquinol <=> Ubiquinol. S-Adenosyl-L-methionine + 3-Demethylubiquinol <=> S-Adenosyl-L-homocysteine + Ubiquinol (R12657, EC 2.1.1.64). Catalysed by 2-polyprenyl-6-hydroxyphenyl methylase / 3-demethylubiquinone-9 3-methyltransferase: ubiG.
- Cob(II)yrinate a,c diamide <=> Adenosyl cobyrinate a,c diamide. 2 ATP + 2 Cob(II)yrinate a,c diamide + [Reduced NADPH---hemoprotein reductase] <=> 2 Triphosphate + 2 Adenosyl cobyrinate a,c diamide + [Oxidized NADPH---hemoprotein reductase] (R12184, EC 2.5.1.17). Catalysed by cob(I)alamin adenosyltransferase: cobO (N2A41_11955).
- Adenosyl cobinamide <=> Adenosyl cobinamide phosphate. Adenosyl cobinamide + ATP <=> Adenosyl cobinamide phosphate + ADP (R05221, EC 2.7.1.156). Catalysed by adenosylcobinamide kinase / adenosylcobinamide-phosphate guanylyltransferase: cobU (N2A41_11970).
- Adenosyl cobinamide <=> Adenosyl cobinamide phosphate. Adenosyl cobinamide + GTP <=> Adenosyl cobinamide phosphate + GDP (R06558, EC 2.7.1.156). Catalysed by adenosylcobinamide kinase / adenosylcobinamide-phosphate guanylyltransferase: cobU.
- Adenosyl cobinamide phosphate <=> Adenosine-GDP-cobinamide. Adenosyl cobinamide phosphate + GTP <=> Adenosine-GDP-cobinamide + Diphosphate (R05222, EC 2.7.7.62). Catalysed by adenosylcobinamide kinase / adenosylcobinamide-phosphate guanylyltransferase: cobU.
- Deamino-NAD+ <=> NAD+. ATP + Deamino-NAD+ + Ammonia <=> AMP + Diphosphate + NAD+ (R00189, EC 6.3.1.5). Catalysed by NAD+ synthase: N2A41_11300.
- (2S,3R)-3-Hydroxybutane-1,2,3-tricarboxylate <=> Succinate. (2S,3R)-3-Hydroxybutane-1,2,3-tricarboxylate <=> Pyruvate + Succinate (R00409, EC 4.1.3.30). Catalysed by isocitrate/methylisocitrate lyase: aceA (N2A41_01945).
- Oxaloacetate <=> L-Aspartate. L-Aspartate + 2-Oxoglutarate <=> Oxaloacetate + L-Glutamate (R00355, EC 2.6.1.1). Catalysed by aspartate aminotransferase: N2A41_14970.
- Glycine <=> 5-Aminolevulinate. Succinyl-CoA + Glycine <=> 5-Aminolevulinate + CoA + CO2 (R00830, EC 2.3.1.37). Catalysed by 5-aminolevulinate synthase: hemA (N2A41_16050), hemA (N2A41_20695).
- N-Acetyl-L-glutamate <=> N-Acetyl-L-glutamate 5-phosphate. ATP + N-Acetyl-L-glutamate <=> ADP + N-Acetyl-L-glutamate 5-phosphate (R02649, EC 2.7.2.8). Catalysed by acetylglutamate kinase: argB (N2A41_00365).
- N-Acetyl-L-glutamate 5-phosphate <=> N-Acetyl-L-glutamate 5-semialdehyde. N-Acetyl-L-glutamate 5-semialdehyde + Orthophosphate + NADP+ <=> N-Acetyl-L-glutamate 5-phosphate + NADPH + H+ (R03443, EC 1.2.1.38). Catalysed by N-acetyl-gamma-glutamyl-phosphate reductase: argC (N2A41_07190).
- Indoleglycerol phosphate <=> Indole. Indoleglycerol phosphate <=> Indole + D-Glyceraldehyde 3-phosphate (R02340, EC 4.2.1.20). Catalysed by tryptophan synthase alpha chain: trpA (N2A41_22335).
- Pantetheine 4'-phosphate <=> Dephospho-CoA. ATP + Pantetheine 4'-phosphate <=> Diphosphate + Dephospho-CoA (R03035, EC 2.7.7.3). Catalysed by pantetheine-phosphate adenylyltransferase: coaD (N2A41_09915).
- Nitrogen <=> Ammonia. 16 ATP + Nitrogen + 8 Reduced ferredoxin + 8 H+ + 16 H2O <=> 16 Orthophosphate + 16 ADP + 8 Oxidized ferredoxin + 2 Ammonia + Hydrogen (R05185, EC 1.18.6.1). Catalysed by nitrogenase molybdenum-iron protein alpha chain: nifD (N2A41_19575); nitrogenase iron protein NifH: nifH (N2A41_19570).
- Phosphoenolpyruvate + D-Erythrose 4-phosphate <=> 2-Dehydro-3-deoxy-D-arabino-heptonate 7-phosphate. Phosphoenolpyruvate + D-Erythrose 4-phosphate + H2O <=> 2-Dehydro-3-deoxy-D-arabino-heptonate 7-phosphate + Orthophosphate (R01826, EC 2.5.1.54). Catalysed by 3-deoxy-7-phosphoheptulonate synthase: N2A41_11320.
- 2-Dehydro-3-deoxy-D-arabino-heptonate 7-phosphate <=> 3-Dehydroquinate. 2-Dehydro-3-deoxy-D-arabino-heptonate 7-phosphate <=> 3-Dehydroquinate + Orthophosphate (R03083, EC 4.2.3.4). Catalysed by 3-dehydroquinate synthase: aroB (N2A41_20565).
- 3-Dehydroquinate <=> 3-Dehydroshikimate. 3-Dehydroquinate <=> 3-Dehydroshikimate + H2O (R03084, EC 4.2.1.10). Catalysed by 3-dehydroquinate dehydratase II: aroQ (N2A41_08860), N2A41_30050.
- 10-Formyltetrahydrofolate <=> 5,10-Methenyltetrahydrofolate. 5,10-Methenyltetrahydrofolate + H2O <=> 10-Formyltetrahydrofolate + H+ (R01655, EC 3.5.4.9). Catalysed by methylenetetrahydrofolate dehydrogenase (NADP+) / methenyltetrahydrofolate cyclohydrolase: folD (N2A41_01840).
- 5,10-Methenyltetrahydrofolate <=> 5,10-Methylenetetrahydrofolate. 5,10-Methylenetetrahydrofolate + NADP+ <=> 5,10-Methenyltetrahydrofolate + NADPH (R01220, EC 1.5.1.5). Catalysed by methylenetetrahydrofolate dehydrogenase (NADP+) / methenyltetrahydrofolate cyclohydrolase: folD.
- 5,10-Methylenetetrahydrofolate <=> 5-Methyltetrahydrofolate. 5-Methyltetrahydrofolate + NAD+ <=> 5,10-Methylenetetrahydrofolate + NADH + H+ (R07168, EC 1.5.1.54). Catalysed by methylenetetrahydrofolate reductase (NADH): metF (N2A41_14360).
- O-Phospho-4-hydroxy-L-threonine <=> 2-Amino-3-oxo-4-phosphonooxybutyrate. O-Phospho-4-hydroxy-L-threonine + NAD+ <=> 2-Amino-3-oxo-4-phosphonooxybutyrate + NADH + H+ (R05681, EC 1.1.1.262). Catalysed by 4-hydroxythreonine-4-phosphate dehydrogenase: pdxA (N2A41_06640), pdxA (N2A41_28610).
- 2-Amino-3-oxo-4-phosphonooxybutyrate <=> 3-Amino-2-oxopropyl phosphate. 2-Amino-3-oxo-4-phosphonooxybutyrate <=> 3-Amino-2-oxopropyl phosphate + CO2 (R07406, EC 1.1.1.262). Catalysed by 4-hydroxythreonine-4-phosphate dehydrogenase: pdxA.
- IMP <=> Inosine. IMP + H2O <=> Inosine + Orthophosphate (R01126, EC 3.1.3.5). Catalysed by 5'/3'-nucleotidase: surE.
- AMP <=> Adenosine. AMP + H2O <=> Adenosine + Orthophosphate (R00183, EC 3.1.3.5). Catalysed by 5'/3'-nucleotidase: surE.
- Hypoxanthine <=> Xanthine. Hypoxanthine + NAD+ + H2O <=> Xanthine + NADH + H+ (R01768, EC 1.17.1.4). Catalysed by xanthine dehydrogenase YagT iron-sulfur-binding subunit: paoA.
- 2-trans,6-trans-Farnesal <=> Farnesoic acid. 2-trans,6-trans-Farnesal + NAD+ + H2O <=> Farnesoic acid + NADH + H+ (R08146, EC 1.2.1.3). Catalysed by aldehyde dehydrogenase (NAD+): N2A41_26375.
- Uracil <=> 5,6-Dihydrouracil. 5,6-Dihydrouracil + NAD+ <=> Uracil + NADH + H+ (R00977, EC 1.3.1.1). Catalysed by dihydropyrimidine dehydrogenase (NAD+) subunit PreA: preA (N2A41_16610).
- Thymine <=> (R)-5,6-Dihydrothymine. (R)-5,6-Dihydrothymine + NAD+ <=> Thymine + NADH + H+ (R11026, EC 1.3.1.1). Catalysed by dihydropyrimidine dehydrogenase (NAD+) subunit PreA: preA.
- L-Glutamine <=> Carbamoyl phosphate. 2 ATP + L-Glutamine + HCO3- + H2O <=> 2 ADP + Orthophosphate + L-Glutamate + Carbamoyl phosphate (R00575, EC 6.3.5.5). Catalysed by carbamoyl-phosphate synthase large subunit: carB (N2A41_14850); carbamoyl-phosphate synthase small subunit: carA (N2A41_14820).
- N-Carbamoyl-L-aspartate <=> (S)-Dihydroorotate. (S)-Dihydroorotate + H2O <=> N-Carbamoyl-L-aspartate (R01993, EC 3.5.2.3). Catalysed by dihydroorotase: pyrC (N2A41_00590), N2A41_07545, N2A41_30890.
- Orotidine 5'-phosphate <=> UMP. Orotidine 5'-phosphate <=> UMP + CO2 (R00965, EC 4.1.1.23). Catalysed by orotidine-5'-phosphate decarboxylase: pyrF (N2A41_23905).
- Isocitrate <=> Glyoxylate. Isocitrate <=> Succinate + Glyoxylate (R00479, EC 4.1.3.1). Catalysed by isocitrate/methylisocitrate lyase: aceA.
- 5-Hydroxyisourate <=> 5-Hydroxy-2-oxo-4-ureido-2,5-dihydro-1H-imidazole-5-carboxylate. 5-Hydroxyisourate + H2O <=> 5-Hydroxy-2-oxo-4-ureido-2,5-dihydro-1H-imidazole-5-carboxylate (R06601, EC 3.5.2.17). Catalysed by 5-hydroxyisourate hydrolase: uraH (N2A41_15725).
- (S)-Allantoin <=> Allantoate. (S)-Allantoin + H2O <=> Allantoate (R02425, EC 3.5.2.5). Catalysed by allantoinase: puuE (N2A41_15745).
- Maleic acid <=> Fumarate (R01087, EC 5.2.1.1). Catalysed by maleate isomerase: eutA (N2A41_24350).
- 7,8-Dihydroneopterin 3'-triphosphate <=> 6-Pyruvoyltetrahydropterin. 7,8-Dihydroneopterin 3'-triphosphate <=> 6-Pyruvoyltetrahydropterin + Triphosphate (R04286, EC 4.2.3.12). Catalysed by 6-pyruvoyltetrahydropterin/6-carboxytetrahydropterin synthase: queD.
- L-Serine <=> O-Acetyl-L-serine. L-Serine + Acetyl-CoA <=> O-Acetyl-L-serine + CoA (R00586, EC 2.3.1.30). Catalysed by serine O-acetyltransferase: cysE (N2A41_09045), cysE (N2A41_18680).
- Indoleglycerol phosphate <=> L-Tryptophan. L-Serine + Indoleglycerol phosphate <=> L-Tryptophan + D-Glyceraldehyde 3-phosphate + H2O (R02722, EC 4.2.1.20). Catalysed by tryptophan synthase alpha chain: trpA.
- (2R)-3-Sulfolactate <=> 3-Sulfopyruvate. (2R)-3-Sulfolactate + NAD+ <=> 3-Sulfopyruvate + NADH + H+ (R07136, EC 1.1.1.37). Catalysed by malate dehydrogenase: mdh.
- D-Glucuronate <=> D-Fructuronate (R01482, EC 5.3.1.12). Catalysed by glucuronate isomerase: uxaC (N2A41_22690).
- L-Tyrosine <=> 3-(4-Hydroxyphenyl)pyruvate. L-Tyrosine + 2-Oxoglutarate <=> 3-(4-Hydroxyphenyl)pyruvate + L-Glutamate (R00734, EC 2.6.1.1). Catalysed by aspartate aminotransferase: N2A41_14970.
- Homogentisate <=> 4-Maleylacetoacetate. Homogentisate + Oxygen <=> 4-Maleylacetoacetate (R02519, EC 1.13.11.5). Catalysed by homogentisate 1,2-dioxygenase: hmgA (N2A41_08145).
- 4-Maleylacetoacetate <=> 4-Fumarylacetoacetate (R03181, EC 5.2.1.2). Catalysed by maleylacetoacetate isomerase: maiA (N2A41_08155), maiA (N2A41_11535).
- Iminoaspartate <=> Quinolinate. Quinolinate + 2 H2O + Orthophosphate <=> Iminoaspartate + Glycerone phosphate (R04292, EC 2.5.1.72). Catalysed by quinolinate synthase: nadA (N2A41_31600).
- Pantothenate <=> D-4'-Phosphopantothenate. ATP + Pantothenate <=> ADP + D-4'-Phosphopantothenate (R03018, EC 2.7.1.33). Catalysed by type I pantothenate kinase: coaA (N2A41_22425).
- 2-Hydroxy-5-carboxymethylmuconate semialdehyde <=> 5-Carboxymethyl-2-hydroxymuconate. 2-Hydroxy-5-carboxymethylmuconate semialdehyde + NAD+ + H2O <=> 5-Carboxymethyl-2-hydroxymuconate + NADH + H+ (R04418, EC 1.2.1.60). Catalysed by 5-carboxymethyl-2-hydroxymuconic-semialdehyde dehydrogenase: hpaE (N2A41_32950).
- D-Galacturonate <=> D-Tagaturonate (R01983, EC 5.3.1.12). Catalysed by glucuronate isomerase: uxaC.
- GTP <=> (8S)-3',8-Cyclo-7,8-dihydroguanosine 5'-triphosphate. GTP + S-Adenosyl-L-methionine + Reduced acceptor <=> (8S)-3',8-Cyclo-7,8-dihydroguanosine 5'-triphosphate + 5'-Deoxyadenosine + L-Methionine + Acceptor (R09394, EC 4.1.99.22). Catalysed by GTP 3',8-cyclase: moaA (N2A41_11415).
- (8S)-3',8-Cyclo-7,8-dihydroguanosine 5'-triphosphate <=> Precursor Z. (8S)-3',8-Cyclo-7,8-dihydroguanosine 5'-triphosphate + H2O <=> Precursor Z + Diphosphate (R11372, EC 4.6.1.17). Catalysed by cyclic pyranopterin monophosphate synthase: moaC (N2A41_10380).
- Molybdopterin <=> Adenylated molybdopterin. ATP + Molybdopterin <=> Diphosphate + Adenylated molybdopterin (R09726, EC 2.7.7.75). Catalysed by molybdopterin adenylyltransferase: moaB (N2A41_02860).
- L-Serine <=> Pyruvate. L-Serine <=> Pyruvate + Ammonia (R00220, EC 4.3.1.19). Catalysed by threonine dehydratase: ilvA, eutB.
- 3-Aminopropanal <=> beta-Alanine. 3-Aminopropanal + NAD+ + H2O <=> beta-Alanine + NADH + H+ (R00904, EC 1.2.1.3). Catalysed by aldehyde dehydrogenase (NAD+): N2A41_26375.
- dTDP-glucose <=> dTDP-4-oxo-6-deoxy-D-glucose. dTDP-glucose <=> dTDP-4-oxo-6-deoxy-D-glucose + H2O (R06513, EC 4.2.1.46). Catalysed by dTDP-glucose 4,6-dehydratase: rfbB (N2A41_06965).
- GDP-mannose <=> GDP-4-dehydro-6-deoxy-D-mannose. GDP-mannose <=> GDP-4-dehydro-6-deoxy-D-mannose + H2O (R00888, EC 4.2.1.47). Catalysed by GDPmannose 4,6-dehydratase: gmd (N2A41_28360).
- Agmatine <=> Putrescine. Agmatine + H2O <=> Putrescine + Urea (R01157, EC 3.5.3.11). Catalysed by agmatinase: speB (N2A41_07195).
- N4-Acetylaminobutanal <=> 4-Acetamidobutanoate. N4-Acetylaminobutanal + NAD+ + H2O <=> 4-Acetamidobutanoate + NADH + H+ (R05050, EC 1.2.1.3). Catalysed by aldehyde dehydrogenase (NAD+): N2A41_26375.
- 6-Phospho-D-gluconate <=> 2-Dehydro-3-deoxy-6-phospho-D-gluconate. 6-Phospho-D-gluconate <=> 2-Dehydro-3-deoxy-6-phospho-D-gluconate + H2O (R02036, EC 4.2.1.12). Catalysed by phosphogluconate dehydratase: edd (N2A41_01880).
- L-Glutamate <=> L-Glutamyl 5-phosphate. ATP + L-Glutamate <=> ADP + L-Glutamyl 5-phosphate (R00239, EC 2.7.2.11). Catalysed by glutamate 5-kinase: proB (N2A41_21935).
- Sulfate <=> Adenylyl sulfate. ATP + Sulfate <=> Diphosphate + Adenylyl sulfate (R00529, EC 2.7.7.4). Catalysed by sulfate adenylyltransferase subunit 1: cysN (N2A41_05030); sulfate adenylyltransferase subunit 2: cysD (N2A41_05035).
- (R)-2-Methylmalate <=> 2-Methylmaleate. (R)-2-Methylmalate <=> 2-Methylmaleate + H2O (R03896, EC 4.2.1.35). Catalysed by 3-isopropylmalate/(R)-2-methylmalate dehydratase small subunit: leuD.
- 2-Methylmaleate <=> D-erythro-3-Methylmalate. 2-Methylmaleate + H2O <=> D-erythro-3-Methylmalate (R03898, EC 4.2.1.35). Catalysed by 3-isopropylmalate/(R)-2-methylmalate dehydratase small subunit: leuD.
- D-erythro-3-Methylmalate <=> 2-Oxobutanoate. 2-Oxobutanoate + CO2 + NADH + H+ <=> D-erythro-3-Methylmalate + NAD+ (R00994, EC 1.1.1.85). Catalysed by 3-isopropylmalate dehydrogenase: leuB.
- UDP-alpha-D-galactose <=> UDP-glucose. UDP-glucose <=> UDP-alpha-D-galactose (R00291, EC 5.1.3.2). Catalysed by UDP-glucose 4-epimerase: galE (N2A41_01175), galE (N2A41_21865).
- 2-Oxo-2,3-dihydrofuran-5-acetate <=> 3-Oxoadipate. 2-Oxo-2,3-dihydrofuran-5-acetate + H2O <=> 3-Oxoadipate (R02991, EC 3.1.1.24). Catalysed by 3-oxoadipate enol-lactonase: pcaD (N2A41_30130).
- dTDP-4-dehydro-beta-L-rhamnose <=> dTDP-L-rhamnose. dTDP-L-rhamnose + NADP+ <=> dTDP-4-dehydro-beta-L-rhamnose + NADPH + H+ (R02777, EC 1.1.1.133). Catalysed by dTDP-4-dehydrorhamnose reductase: rfbD (N2A41_06960).
- 2,5-Dioxopentanoate <=> 2-Oxoglutarate. 2,5-Dioxopentanoate + NADP+ + H2O <=> 2-Oxoglutarate + NADPH + H+ (R00264, EC 1.2.1.3). Catalysed by aldehyde dehydrogenase (NAD+): N2A41_26375.
- O-Phospho-L-serine <=> L-Serine. O-Phospho-L-serine + H2O <=> L-Serine + Orthophosphate (R00582, EC 3.1.3.3). Catalysed by phosphoserine phosphatase: serB (N2A41_13885).
- Phenylpyruvate <=> L-Phenylalanine. L-Phenylalanine + 2-Oxoglutarate <=> Phenylpyruvate + L-Glutamate (R00694, EC 2.6.1.1). Catalysed by aspartate aminotransferase: N2A41_14970.
- UDP-D-xylose <=> UDP-L-arabinose. UDP-L-arabinose <=> UDP-D-xylose (R01473, EC 5.1.3.5). Catalysed by UDP-arabinose 4-epimerase: galE (N2A41_00945), galE (N2A41_22585).
- UDP-glucose <=> UDP-6-sulfoquinovose. UDP-glucose + Sulfite <=> UDP-6-sulfoquinovose + H2O (R05775, EC 3.13.1.1). Catalysed by UDP-sulfoquinovose synthase: N2A41_17770.
- gamma-L-Glutamyl-L-cysteine <=> Glutathione. ATP + gamma-L-Glutamyl-L-cysteine + Glycine <=> ADP + Orthophosphate + Glutathione (R00497, EC 6.3.2.3). Catalysed by glutathione synthase: gshB (N2A41_23945).
- Choline <=> Betaine aldehyde. Choline + Acceptor <=> Betaine aldehyde + Reduced acceptor (R01025, EC 1.1.99.1). Catalysed by choline dehydrogenase: betA (N2A41_05060).
- Starch <=> D-Glucose 1-phosphate. Starch + Orthophosphate <=> Amylose + D-Glucose 1-phosphate (R02111, EC 2.4.1.1). Catalysed by 4-alpha-glucanotransferase: malQ (N2A41_26800).
- D-Glucose 1-phosphate <=> D-Glucose 6-phosphate (R08639, EC 5.4.2.2). Catalysed by phosphoglucomutase: N2A41_18520.
- Ubiquinone + NADH + H+ => Ubiquinol + NAD+. Ubiquinone + NADH + H+ + 4 H+ <=> Ubiquinol + NAD+ + 4 H+ (R11945, EC 7.1.1.2). Catalysed by NADH-quinone oxidoreductase subunit B: N2A41_07350; NADH-quinone oxidoreductase subunit F: nuoF (N2A41_07380), nuoF (N2A41_17425); NADH-quinone oxidoreductase subunit G: nuoG (N2A41_17430); NADH-quinone oxidoreductase subunit H: nuoH (N2A41_07395), nuoH (N2A41_17445); NADH-quinone oxidoreductase subunit K: nuoK (N2A41_07410), nuoK (N2A41_17370); NADH-quinone oxidoreductase subunit L: nuoL (N2A41_07415); NADH-quinone oxidoreductase subunit M: N2A41_17390.
- 2-Oxoadipate <=> Glutaryl-CoA. 2-Oxoadipate + CoA + NAD+ <=> Glutaryl-CoA + CO2 + NADH + H+ (R01933, EC 1.2.1.-). Catalysed by dihydrolipoyl dehydrogenase: lpdA; 2-oxoglutarate dehydrogenase E2 component (dihydrolipoamide succinyltransferase): odhB.
- Malonyl-[acyl-carrier protein] + Hexadecanoyl-[acp] <=> 3-Oxostearoyl-[acp]. Hexadecanoyl-[acp] + Malonyl-[acyl-carrier protein] <=> 3-Oxostearoyl-[acp] + Acyl-carrier protein + CO2 (R07762, EC 2.3.1.179, 2.3.1.41). Catalysed by 3-oxoacyl-[acyl-carrier-protein] synthase I: fabB; 3-oxoacyl-[acyl-carrier-protein] synthase II: N2A41_11875.
- (2E)-Octadecenoyl-[acp] <=> Octadecanoyl-[acyl-carrier protein]. (2E)-Octadecenoyl-[acp] + NADH + H+ <=> Octadecanoyl-[acyl-carrier protein] + NAD+ (R07765, EC 1.3.1.9). Catalysed by enoyl-[acyl-carrier protein] reductase I: fabI.
- Pantetheine 4'-phosphate <=> Dephospho-CoA. Dephospho-CoA + H2O <=> Pantetheine 4'-phosphate + AMP (R03036, EC 3.6.1.9). Catalysed by nucleoside triphosphate diphosphatase: mazG (N2A41_09355).
- Poly-beta-hydroxybutyrate <=> (R)-3-((R)-3-Hydroxybutanoyloxy)butanoate. Poly-beta-hydroxybutyrate + H2O <=> Poly[(R)-3-hydroxybutanoate]x + (R)-3-((R)-3-Hydroxybutanoyloxy)butanoate (R05118, EC 3.1.1.75). Catalysed by poly(3-hydroxybutyrate) depolymerase: phaZ (N2A41_22310).
- 3-Oxopropanoate <=> beta-Alanine. L-Alanine + 3-Oxopropanoate <=> Pyruvate + beta-Alanine (R00907, EC 2.6.1.18). Catalysed by beta-alanine--pyruvate transaminase: N2A41_15470, N2A41_24655.
- 2-Chloro-3-oxoadipate <=> 2,5-Dichloro-4-oxohex-2-enedioate. 2,5-Dichloro-4-oxohex-2-enedioate + 2 NADH + 2 H+ <=> 2-Chloro-3-oxoadipate + Hydrochloric acid + 2 NAD+ (R06848, EC 1.3.1.32). Catalysed by maleylacetate reductase: N2A41_27085.
- L-Glutamate <=> L-Glutamine. L-Glutamine + H2O <=> L-Glutamate + Ammonia (R00256, EC 3.5.1.2, 6.3.5.5). Catalysed by carbamoyl-phosphate synthase large subunit: carB; carbamoyl-phosphate synthase small subunit: carA; phosphoribosylformylglycinamidine synthase subunit PurQ / glutaminase: purQ.
- L-Glutamate <=> D-Glutamate (R00260, EC 5.1.1.3). Catalysed by glutamate racemase: murI (N2A41_11050).
- 2-Oxoglutarate <=> L-Glutamate. 2 L-Glutamate + NADP+ <=> L-Glutamine + 2-Oxoglutarate + NADPH + H+ (R00114, EC 1.4.1.13). Catalysed by glutamate synthase (NADPH) large chain: gltB.
- L-Glutamate <=> (S)-1-Pyrroline-5-carboxylate. (S)-1-Pyrroline-5-carboxylate + NAD+ + 2 H2O <=> L-Glutamate + NADH + H+ (R00707, EC 1.2.1.88). Catalysed by RHH-type transcriptional regulator, proline utilization regulon repressor / proline dehydrogenase / delta 1-pyrroline-5-carboxylate dehydrogenase: putA.
- (4R)-4-Hydroxy-2-oxoglutarate <=> L-erythro-4-Hydroxyglutamate. L-erythro-4-Hydroxyglutamate + 2-Oxoglutarate <=> (4R)-4-Hydroxy-2-oxoglutarate + L-Glutamate (R05052, EC 2.6.1.1). Catalysed by aspartate aminotransferase: N2A41_14970.
- L-erythro-4-Hydroxyglutamate <=> L-1-Pyrroline-3-hydroxy-5-carboxylate. L-1-Pyrroline-3-hydroxy-5-carboxylate + NAD+ + 2 H2O <=> L-erythro-4-Hydroxyglutamate + NADH + H+ (R04444, EC 1.2.1.88). Catalysed by RHH-type transcriptional regulator, proline utilization regulon repressor / proline dehydrogenase / delta 1-pyrroline-5-carboxylate dehydrogenase: putA.
- L-erythro-4-Hydroxyglutamate <=> L-1-Pyrroline-3-hydroxy-5-carboxylate. L-1-Pyrroline-3-hydroxy-5-carboxylate + NADP+ + 2 H2O <=> L-erythro-4-Hydroxyglutamate + NADPH + H+ (R04445, EC 1.2.1.88). Catalysed by RHH-type transcriptional regulator, proline utilization regulon repressor / proline dehydrogenase / delta 1-pyrroline-5-carboxylate dehydrogenase: putA.
- L-erythro-4-Hydroxyglutamate <=> L-4-Hydroxyglutamate semialdehyde. L-erythro-4-Hydroxyglutamate + NADH + H+ <=> L-4-Hydroxyglutamate semialdehyde + NAD+ + H2O (R05051, EC 1.2.1.88). Catalysed by RHH-type transcriptional regulator, proline utilization regulon repressor / proline dehydrogenase / delta 1-pyrroline-5-carboxylate dehydrogenase: putA.
- (4R)-4-Hydroxy-2-oxoglutarate <=> L-erythro-4-Hydroxyglutamate. D-Aspartate + (4R)-4-Hydroxy-2-oxoglutarate <=> Oxaloacetate + L-erythro-4-Hydroxyglutamate (R05053, EC 2.6.1.21). Catalysed by D-alanine transaminase: N2A41_09335.
- Glyoxylate <=> Glycolate. Glycolate + Acceptor <=> Glyoxylate + Reduced acceptor (R00476, EC 1.1.99.14). Catalysed by glycolate dehydrogenase FAD-binding subunit: glcE.
- Pyridoxine <=> Pyridoxine phosphate. ATP + Pyridoxine <=> ADP + Pyridoxine phosphate (R01909, EC 2.7.1.35). Catalysed by pyridoxine kinase: pdxY (N2A41_22110).
- Acetaldehyde <=> Acetate. Acetaldehyde + NAD+ + H2O <=> Acetate + NADH + H+ (R00710, EC 1.2.1.3). Catalysed by aldehyde dehydrogenase (NAD+): N2A41_26375.
- Methylphosphonate <=> alpha-D-Ribose 1-methylphosphonate 5-triphosphate. ATP + Methylphosphonate <=> alpha-D-Ribose 1-methylphosphonate 5-triphosphate + Adenine (R10185, EC 2.7.8.37). Catalysed by alpha-D-ribose 1-methylphosphonate 5-triphosphate synthase subunit PhnL: phnL (N2A41_23115); alpha-D-ribose 1-methylphosphonate 5-triphosphate synthase subunit PhnH: phnH (N2A41_23135); alpha-D-ribose 1-methylphosphonate 5-triphosphate synthase subunit PhnG: phnG (N2A41_23140).
- D-Ribose 1,5-bisphosphate <=> 5-Phospho-alpha-D-ribose 1-diphosphate. D-Ribose 1,5-bisphosphate + ATP <=> 5-Phospho-alpha-D-ribose 1-diphosphate + ADP (R06836, EC 2.7.4.23). Catalysed by ribose 1,5-bisphosphokinase: phnN (N2A41_23075).
- (S)-Lactate <=> Lactoyl-CoA. Lactoyl-CoA + Propanoate <=> (S)-Lactate + Propanoyl-CoA (R01449, EC 2.8.3.1). Catalysed by propionate CoA-transferase: N2A41_07930.
- Pyruvate <=> Acetyl-CoA. Pyruvate + CoA + NAD+ <=> Acetyl-CoA + CO2 + NADH + H+ (R00209, EC 1.2.1.104). Catalysed by pyruvate dehydrogenase E1 component subunit alpha: pdhA (N2A41_09215); pyruvate dehydrogenase E1 component subunit beta: N2A41_09220; dihydrolipoyl dehydrogenase: lpdA.
- L-Cysteate <=> 3-Sulfopyruvate. L-Cysteate + 2-Oxoglutarate <=> 3-Sulfopyruvate + L-Glutamate (R02433, EC 2.6.1.1). Catalysed by aspartate aminotransferase: N2A41_14970.
- Pyruvate <=> D-Alanine. D-Alanine + 2-Oxoglutarate <=> Pyruvate + D-Glutamate (R01148, EC 2.6.1.21). Catalysed by D-alanine transaminase: N2A41_09335.
- Pyruvate <=> D-Alanine. D-Amino acid + Pyruvate <=> 2-Oxo acid + D-Alanine (R01344, EC 2.6.1.21). Catalysed by D-alanine transaminase: N2A41_09335.
- Pyruvate <=> Mercaptopyruvate. Mercaptopyruvate + Thioredoxin <=> Hydrogen sulfide + Pyruvate + Thioredoxin disulfide (R03105, EC 2.8.1.2). Catalysed by thiosulfate/3-mercaptopyruvate sulfurtransferase: sseA (N2A41_08305).
- 3-Sulfinylpyruvate <=> 3-Sulfino-L-alanine. 3-Sulfino-L-alanine + 2-Oxoglutarate <=> 3-Sulfinylpyruvate + L-Glutamate (R02619, EC 2.6.1.1). Catalysed by aspartate aminotransferase: N2A41_14970.
- Mercaptopyruvate <=> L-Cysteine. L-Cysteine + 2-Oxoglutarate <=> Mercaptopyruvate + Glutamate (R00896, EC 2.6.1.1). Catalysed by aspartate aminotransferase: N2A41_14970.
- Phosphoenolpyruvate <=> Pyruvate. Nucleoside triphosphate + Pyruvate <=> NDP + Phosphoenolpyruvate (R02320, EC 2.7.1.40). Catalysed by pyruvate kinase: pyk.
- 2-Oxoglutarate <=> Succinyl-CoA. 2-Oxoglutarate + CoA + NAD+ <=> Succinyl-CoA + CO2 + NADH + H+ (R08549, EC 1.2.1.105). Catalysed by dihydrolipoyl dehydrogenase: lpdA; 2-oxoglutarate dehydrogenase E2 component (dihydrolipoamide succinyltransferase): odhB.
- D-Glutamate <=> D-Glutamine. D-Glutamine + H2O <=> D-Glutamate + Ammonia (R01579, EC 3.5.1.2). Catalysed by phosphoribosylformylglycinamidine synthase subunit PurQ / glutaminase: purQ.
- (S)-3-Hydroxyisobutyrate <=> (S)-Methylmalonate semialdehyde. (S)-3-Hydroxyisobutyrate + NAD+ <=> (S)-Methylmalonate semialdehyde + NADH + H+ (R05066, EC 1.1.1.31). Catalysed by 3-hydroxyisobutyrate dehydrogenase: mmsB (N2A41_30825).
- (S)-Methylmalonate semialdehyde <=> Methylmalonate. (S)-Methylmalonate semialdehyde + NAD+ + H2O <=> Methylmalonate + NADH + H+ (R03869, EC 1.2.1.3). Catalysed by aldehyde dehydrogenase (NAD+): N2A41_26375.
- (S)-Methylmalonate semialdehyde <=> L-3-Aminoisobutanoate. L-Alanine + (S)-Methylmalonate semialdehyde <=> Pyruvate + L-3-Aminoisobutanoate (R04187, EC 2.6.1.18). Catalysed by beta-alanine--pyruvate transaminase: N2A41_15470, N2A41_24655.
- D-Phenylalanine <=> Phenylpyruvate. D-Phenylalanine + 2-Oxoglutarate <=> Phenylpyruvate + D-Glutamate (R01582, EC 2.6.1.21). Catalysed by D-alanine transaminase: N2A41_09335.
- L-Phenylalanine <=> 2-Phenylacetamide. L-Phenylalanine + Oxygen <=> 2-Phenylacetamide + CO2 (R00698, EC 1.11.1.21). Catalysed by catalase-peroxidase: katG (N2A41_24910).
- 4-Coumaryl alcohol <=> p-Hydroxyphenyl lignin (R04007, EC 1.11.1.21). Catalysed by catalase-peroxidase: katG.
- Coniferyl alcohol <=> Guaiacyl lignin (R02596, EC 1.11.1.21). Catalysed by catalase-peroxidase: katG.
- Sinapyl alcohol <=> Syringyl lignin (R03919, EC 1.11.1.21). Catalysed by catalase-peroxidase: katG.
- Itaconate <=> Itaconyl-CoA. ATP + Itaconate + CoA <=> ADP + Orthophosphate + Itaconyl-CoA (R02404, EC 6.2.1.5). Catalysed by succinyl-CoA synthetase alpha subunit: sucD; succinyl-CoA synthetase beta subunit: sucC.
- 2-Deoxy-5-keto-D-gluconic acid 6-phosphate <=> 2-Deoxy-5-keto-D-gluconic acid. 2-Deoxy-5-keto-D-gluconic acid + ATP <=> 2-Deoxy-5-keto-D-gluconic acid 6-phosphate + ADP (R05661, EC 2.7.1.92). Catalysed by 5-dehydro-2-deoxygluconokinase: iolC (N2A41_06245).
- D-Fructose 6-phosphate <=> D-Fructose 1,6-bisphosphate. Diphosphate + D-Fructose 6-phosphate <=> Orthophosphate + D-Fructose 1,6-bisphosphate (R00764, EC 2.7.1.90). Catalysed by diphosphate-dependent phosphofructokinase: N2A41_14315.
- GTP <=> GMP. GTP + H2O <=> GMP + Diphosphate (R00426, EC 3.6.1.9). Catalysed by nucleoside triphosphate diphosphatase: mazG.
- GDP <=> GTP. GTP + Pyruvate <=> GDP + Phosphoenolpyruvate (R00430, EC 2.7.1.40). Catalysed by pyruvate kinase: pyk.
- GTP <=> 3',5'-Cyclic GMP. GTP <=> 3',5'-Cyclic GMP + Diphosphate (R00434, EC 4.6.1.1). Catalysed by adenylate cyclase: N2A41_19180.
- Guanine <=> GMP. GMP + Diphosphate <=> Guanine + 5-Phospho-alpha-D-ribose 1-diphosphate (R01229, EC 2.4.2.22, 2.4.2.8). Catalysed by hypoxanthine phosphoribosyltransferase: hpt (N2A41_20440); xanthine phosphoribosyltransferase: gpt (N2A41_08205).
- Xanthine <=> Xanthosine 5'-phosphate. Xanthosine 5'-phosphate + Diphosphate <=> Xanthine + 5-Phospho-alpha-D-ribose 1-diphosphate (R02142, EC 2.4.2.22, 2.4.2.8). Catalysed by hypoxanthine phosphoribosyltransferase: hpt; xanthine phosphoribosyltransferase: gpt.
- Xanthosine 5'-phosphate <=> Xanthosine. Xanthosine 5'-phosphate + H2O <=> Xanthosine + Orthophosphate (R02719, EC 3.1.3.5). Catalysed by 5'/3'-nucleotidase: surE.
- dGTP <=> dGMP. dGTP + H2O <=> dGMP + Diphosphate (R01855, EC 3.6.1.-). Catalysed by XTP/dITP diphosphohydrolase: rdgB (N2A41_00020).
- Deoxyguanosine <=> dGMP. dGMP + H2O <=> Deoxyguanosine + Orthophosphate (R01968, EC 3.1.3.5). Catalysed by 5'/3'-nucleotidase: surE.
